One subsystem of filtered-Reactions.tbl (DriesClose/Validation-PaRMMoSaHN), a genome-scale metabolic model of an organism or community that the file does not name: 6 reactions and 1 gene.

1. Lactose galactohydrolase, EC 3.2.1.108
   H2O + LACT → D-Glucose + Galactose  (cytosol)
   Genes: EABAIN_11015
   KEGG R01100, R06114; MetaNetX MNXR101000

2. Lactose galactohydrolase, EC 3.2.1.108
   H2O + beta-Lactose → beta-D-Glucose + beta D-Galactose  (cytosol)
   Genes: EABAIN_11015

3. Lactose galactohydrolase, EC 3.2.1.108
   H2O + LACT → Galactose + ALPHA-D-GLUCOSE  (cytosol)
   Genes: EABAIN_11015

4. Lactose galactohydrolase, EC 3.2.1.108
   H2O + LACT → beta D-Galactose + ALPHA-D-GLUCOSE  (cytosol)
   Genes: EABAIN_11015

5. Lactase, EC 3.2.1.108
   H2O + LACT → beta-D-Glucose + beta D-Galactose  (cytosol)
   Genes: EABAIN_11015

6. Lactose galactohydrolase, EC 3.2.1.108
   H2O + beta-Lactose → D-Glucose + Galactose  (cytosol)
   Genes: EABAIN_11015

Subsystem: lactose degradation III